Carbon metabolism - Pseudomonas silesiensis
KEGG pathway psil01200
Organism: Pseudomonas silesiensis (Prokaryotes > Bacteria > other Gammaproteobacteria > Pseudomonas)
Projected from a reference pathway through KEGG orthologs, so not all of it need apply to this organism.
Class: Pathway map

Carbon metabolism is the most basic aspect of life. This map presents an overall view of central carbon metabolism, where the number of carbons is shown for each compound denoted by a circle, excluding a cofactor (CoA, CoM, THF, or THMPT) that is replaced by an asterisk. The map contains carbon utilization pathways of glycolysis (map00010), pentose phosphate pathway (map00030), and citrate cycle (map00020), and six known carbon fixation pathways (map00710 and map00720) as well as some pathways of methane metabolism (map00680). The six carbon fixation pathways are: (1) reductive pentose phosphate cycle (Calvin cycle) in plants and cyanobacteria that perform oxygenic photosynthesis, (2) reductive citrate cycle in photosynthetic green sulfur bacteria and some chemolithoautotrophs, (3) 3-hydroxypropionate bi-cycle in photosynthetic green nonsulfur bacteria, two variants of 4-hydroxybutyrate pathways in Crenarchaeota called (4) hydroxypropionate-hydroxybutyrate cycle and (5) dicarboxylate-hydroxybutyrate cycle, and (6) reductive acetyl-CoA pathway in methanogenic bacteria.

## Pentose phosphate pathway (Pentose phosphate cycle) (module M00004, complete in this genome)
1) beta-D-Glucose 6-phosphate => D-Glucono-1,5-lactone 6-phosphate. beta-D-Glucose 6-phosphate + NADP+ <=> D-Glucono-1,5-lactone 6-phosphate + NADPH + H+ (R02736, EC 1.1.1.363, 1.1.1.49). Catalysed by glucose-6-phosphate 1-dehydrogenase: PMA3_13190, PMA3_23040. Alternatively: beta-D-Glucose 6-phosphate + NAD+ <=> D-Glucono-1,5-lactone 6-phosphate + NADH + H+ (R10907, EC 1.1.1.363). Catalysed by glucose-6-phosphate 1-dehydrogenase: PMA3_13190, PMA3_23040.
2) D-Glucono-1,5-lactone 6-phosphate => 6-Phospho-D-gluconate. D-Glucono-1,5-lactone 6-phosphate + H2O <=> 6-Phospho-D-gluconate (R02035, EC 3.1.1.31). Catalysed by 6-phosphogluconolactonase: PMA3_23035; 6-phosphogluconolactonase: PMA3_15225.
3) 6-Phospho-D-gluconate => D-Ribulose 5-phosphate. 6-Phospho-D-gluconate + NADP+ <=> D-Ribulose 5-phosphate + CO2 + NADPH + H+ (R01528, EC 1.1.1.44). Catalysed by 6-phosphogluconate dehydrogenase: PMA3_13185. Alternatively: 6-Phospho-D-gluconate + NAD+ <=> D-Ribulose 5-phosphate + CO2 + NADH + H+ (R10221, EC 1.1.1.343). Catalysed by 6-phosphogluconate dehydrogenase: PMA3_13185.
4) D-Ribulose 5-phosphate <=> D-Xylulose 5-phosphate (R01529, EC 5.1.3.1). Catalysed by ribulose-phosphate 3-epimerase: PMA3_27480.
5) From the product of step 3: D-Ribulose 5-phosphate <=> D-Ribose 5-phosphate. D-Ribose 5-phosphate <=> D-Ribulose 5-phosphate (R01056, EC 5.3.1.6). Catalysed by ribose 5-phosphate isomerase A: PMA3_28760.
6) D-Ribose 5-phosphate + D-Xylulose 5-phosphate <=> Sedoheptulose 7-phosphate + D-Glyceraldehyde 3-phosphate. Sedoheptulose 7-phosphate + D-Glyceraldehyde 3-phosphate <=> D-Ribose 5-phosphate + D-Xylulose 5-phosphate (R01641, EC 2.2.1.1). Catalysed by transketolase: PMA3_08780, PMA3_08785, PMA3_28195.
7) Sedoheptulose 7-phosphate + D-Glyceraldehyde 3-phosphate <=> D-Erythrose 4-phosphate + D-Fructose 6-phosphate (R08575, EC 2.2.1.2). Catalysed by transaldolase: PMA3_08750.
8) D-Erythrose 4-phosphate + D-Xylulose 5-phosphate <=> D-Fructose 6-phosphate + D-Glyceraldehyde 3-phosphate. D-Fructose 6-phosphate + D-Glyceraldehyde 3-phosphate <=> D-Erythrose 4-phosphate + D-Xylulose 5-phosphate (R01067, EC 2.2.1.1). Catalysed by transketolase: PMA3_08780, PMA3_08785, PMA3_28195.
9) D-Fructose 6-phosphate <=> alpha-D-Glucose 6-phosphate. alpha-D-Glucose 6-phosphate <=> D-Fructose 6-phosphate (R13199, EC 5.3.1.9). Catalysed by glucose-6-phosphate isomerase: PMA3_03445, PMA3_18175.
10) alpha-D-Glucose 6-phosphate <=> beta-D-Glucose 6-phosphate (R02739, EC 5.3.1.9). Catalysed by glucose-6-phosphate isomerase: PMA3_03445, PMA3_18175.

## Citrate cycle (TCA cycle, Krebs cycle) (module M00009, complete in this genome)
1) Acetyl-CoA + Oxaloacetate <=> Citrate. Citrate + CoA <=> Acetyl-CoA + H2O + Oxaloacetate (R00351, EC 2.3.3.1, 2.3.3.5). Catalysed by citrate synthase: gltA (PMA3_21265); 2-methylcitrate synthase: PMA3_20480.
2) Citrate => Isocitrate. Citrate <=> cis-Aconitate + H2O (R01325, EC 4.2.1.3). Catalysed by aconitate hydratase: PMA3_08540; aconitate hydratase 2 / 2-methylisocitrate dehydratase: PMA3_15500. Then: Isocitrate <=> cis-Aconitate + H2O (R01900, EC 4.2.1.3). Catalysed by aconitate hydratase: PMA3_08540; aconitate hydratase 2 / 2-methylisocitrate dehydratase: PMA3_15500. Alternatively: Citrate <=> Isocitrate (R01324, EC 4.2.1.3). Catalysed by aconitate hydratase: PMA3_08540; aconitate hydratase 2 / 2-methylisocitrate dehydratase: PMA3_15500.
3) Isocitrate => 2-Oxoglutarate. Isocitrate + NADP+ <=> Oxalosuccinate + NADPH + H+ (R01899, EC 1.1.1.42). Catalysed by isocitrate dehydrogenase: PMA3_19600, PMA3_19605. Then: Oxalosuccinate <=> 2-Oxoglutarate + CO2 (R00268, EC 1.1.1.42). Catalysed by isocitrate dehydrogenase: PMA3_19600, PMA3_19605. Alternatively: Isocitrate + NADP+ <=> 2-Oxoglutarate + CO2 + NADPH + H+ (R00267, EC 1.1.1.42). Catalysed by isocitrate dehydrogenase: PMA3_19600, PMA3_19605. Alternatively: Isocitrate + NAD+ <=> 2-Oxoglutarate + CO2 + NADH + H+ (R00709, EC 1.1.1.41). Catalysed by isocitrate dehydrogenase (NAD+): PMA3_09505.
4) 2-Oxoglutarate + Enzyme N6-(lipoyl)lysine => [Dihydrolipoyllysine-residue succinyltransferase] S-succinyldihydrolipoyllysine. 2-Oxoglutarate + Thiamin diphosphate <=> 3-Carboxy-1-hydroxypropyl-ThPP + CO2 (R00621, EC 1.2.4.2). Catalysed by 2-oxoglutarate dehydrogenase E1 component: PMA3_21240. Then: 3-Carboxy-1-hydroxypropyl-ThPP + Enzyme N6-(lipoyl)lysine <=> [Dihydrolipoyllysine-residue succinyltransferase] S-succinyldihydrolipoyllysine + Thiamin diphosphate (R03316, EC 1.2.4.2). Catalysed by 2-oxoglutarate dehydrogenase E1 component: PMA3_21240. Alternatively: 2-Oxoglutarate + Enzyme N6-(lipoyl)lysine <=> [Dihydrolipoyllysine-residue succinyltransferase] S-succinyldihydrolipoyllysine + CO2 (R01700, EC 1.2.4.2). Catalysed by 2-oxoglutarate dehydrogenase E1 component: PMA3_21240.
5) [Dihydrolipoyllysine-residue succinyltransferase] S-succinyldihydrolipoyllysine => Succinyl-CoA + Enzyme N6-(dihydrolipoyl)lysine. Succinyl-CoA + Enzyme N6-(dihydrolipoyl)lysine <=> CoA + [Dihydrolipoyllysine-residue succinyltransferase] S-succinyldihydrolipoyllysine (R02570, EC 2.3.1.61). Catalysed by 2-oxoglutarate dehydrogenase E2 component (dihydrolipoamide succinyltransferase): PMA3_21235.
6) Enzyme N6-(dihydrolipoyl)lysine => Enzyme N6-(lipoyl)lysine. Enzyme N6-(dihydrolipoyl)lysine + NAD+ <=> Enzyme N6-(lipoyl)lysine + NADH + H+ (R07618, EC 1.8.1.4). Catalysed by dihydrolipoyl dehydrogenase: PMA3_15775, PMA3_21230.
7) Succinyl-CoA <=> Succinate. ATP + Succinate + CoA <=> ADP + Orthophosphate + Succinyl-CoA (R00405, EC 6.2.1.5). Catalysed by succinyl-CoA synthetase alpha subunit: PMA3_21220; succinyl-CoA synthetase beta subunit: sucC (PMA3_21225). Alternatively: Succinyl-CoA + Acetate <=> Acetyl-CoA + Succinate (R10343, EC 2.8.3.18). Catalysed by succinyl-CoA:acetate CoA-transferase: PMA3_00250.
8) Succinate <=> Fumarate. Quinone + Succinate <=> Hydroquinone + Fumarate (R02164, EC 1.3.5.1). Catalysed by succinate dehydrogenase flavoprotein subunit: sdhA (PMA3_21250); succinate dehydrogenase iron-sulfur subunit: sdhB (PMA3_21245); succinate dehydrogenase cytochrome b subunit: PMA3_21260; succinate dehydrogenase membrane anchor subunit: PMA3_21255.
9) Fumarate <=> (S)-Malate. (S)-Malate <=> Fumarate + H2O (R01082, EC 4.2.1.2). Catalysed by fumarate hydratase, class I: PMA3_23445; fumarate hydratase, class II: PMA3_06890, aspA (PMA3_25125).
10) (S)-Malate => Oxaloacetate. (S)-Malate + Quinone <=> Oxaloacetate + Hydroquinone (R00361, EC 1.1.5.4). Catalysed by malate dehydrogenase (quinone): PMA3_03865, PMA3_17085.

## Methylcitrate cycle (module M00982, complete in this genome)
1) Oxaloacetate + Propanoyl-CoA <=> 2-Methylcitrate. 2-Methylcitrate + CoA <=> Propanoyl-CoA + Oxaloacetate + H2O (R00931, EC 2.3.3.5). Catalysed by 2-methylcitrate synthase: PMA3_20480.
2) 2-Methylcitrate => 2-Methyl-trans-aconitate. 2-Methylcitrate <=> 2-Methyl-trans-aconitate + H2O (R11263, EC 4.2.1.117). Catalysed by 2-methylcitrate dehydratase (2-methyl-trans-aconitate forming): PMA3_20475.
3) 2-Methyl-trans-aconitate <=> (Z)-But-2-ene-1,2,3-tricarboxylate (R11264, EC 5.3.3.-). Catalysed by 2-methylaconitate isomerase: PMA3_20470.
* Alternative to steps 2-3: 2-Methylcitrate => (Z)-But-2-ene-1,2,3-tricarboxylate. 2-Methylcitrate <=> (Z)-But-2-ene-1,2,3-tricarboxylate + H2O (R04424, EC 4.2.1.79). Catalysed by 2-methylcitrate dehydratase: prpD (PMA3_20465).
4) (Z)-But-2-ene-1,2,3-tricarboxylate <=> (2S,3R)-3-Hydroxybutane-1,2,3-tricarboxylate. (2S,3R)-3-Hydroxybutane-1,2,3-tricarboxylate <=> (Z)-But-2-ene-1,2,3-tricarboxylate + H2O (R04425, EC 4.2.1.99). Catalysed by aconitate hydratase 2 / 2-methylisocitrate dehydratase: PMA3_15500; aconitate hydratase A / 2-methylisocitrate dehydratase: PMA3_08540.
5) (2S,3R)-3-Hydroxybutane-1,2,3-tricarboxylate <=> Succinate. (2S,3R)-3-Hydroxybutane-1,2,3-tricarboxylate <=> Pyruvate + Succinate (R00409, EC 4.1.3.30). Catalysed by isocitrate/methylisocitrate lyase: PMA3_19645; methylisocitrate lyase: prpB (PMA3_20485).
6) Succinate <=> Fumarate. Reaction R02164 (sdhA, sdhB, PMA3_21260, PMA3_21255), as in step 8 of module M00009.
7) Fumarate <=> (S)-Malate. Reaction R01082 (PMA3_23445, PMA3_06890, aspA), as in step 9 of module M00009.
8) (S)-Malate => Oxaloacetate. Reaction R00361 (PMA3_03865, PMA3_17085), as in step 10 of module M00009.

## Glycolysis, core module involving three-carbon compounds (module M00002, complete in this genome)
1) Glycerone phosphate <=> D-Glyceraldehyde 3-phosphate. D-Glyceraldehyde 3-phosphate <=> Glycerone phosphate (R01015, EC 5.3.1.1). Catalysed by triosephosphate isomerase (TIM): PMA3_25500.
2) D-Glyceraldehyde 3-phosphate <=> 3-Phospho-D-glyceroyl phosphate. D-Glyceraldehyde 3-phosphate + Orthophosphate + NAD+ <=> 3-Phospho-D-glyceroyl phosphate + NADH + H+ (R01061, EC 1.2.1.12). Catalysed by glyceraldehyde 3-phosphate dehydrogenase (phosphorylating): PMA3_08665, gapA (PMA3_23105).
3) 3-Phospho-D-glyceroyl phosphate <=> 3-Phospho-D-glycerate. ATP + 3-Phospho-D-glycerate <=> ADP + 3-Phospho-D-glyceroyl phosphate (R01512, EC 2.7.2.3). Catalysed by phosphoglycerate kinase: PMA3_28185.
4) 3-Phospho-D-glycerate <=> 2-Phospho-D-glycerate. 2-Phospho-D-glycerate <=> 3-Phospho-D-glycerate (R01518, EC 5.4.2.12). Catalysed by 2,3-bisphosphoglycerate-independent phosphoglycerate mutase: PMA3_01130.
5) 2-Phospho-D-glycerate <=> Phosphoenolpyruvate. 2-Phospho-D-glycerate <=> Phosphoenolpyruvate + H2O (R00658, EC 4.2.1.11). Catalysed by enolase 1/2/3: eno (PMA3_04920).
6) Phosphoenolpyruvate => Pyruvate. ATP + Pyruvate <=> ADP + Phosphoenolpyruvate (R00200, EC 2.7.1.40). Catalysed by pyruvate kinase: PMA3_23430.

## Entner-Doudoroff pathway, glucose-6P => glyceraldehyde-3P + pyruvate (module M00008, complete in this genome)
1) beta-D-Glucose 6-phosphate => D-Glucono-1,5-lactone 6-phosphate. Reaction R02736 (PMA3_13190, PMA3_23040), as in step 1 of module M00004.
2) D-Glucono-1,5-lactone 6-phosphate => 6-Phospho-D-gluconate. Reaction R02035 (PMA3_23035, PMA3_15225), as in step 2 of module M00004.
3) 6-Phospho-D-gluconate => 2-Dehydro-3-deoxy-6-phospho-D-gluconate. 6-Phospho-D-gluconate <=> 2-Dehydro-3-deoxy-6-phospho-D-gluconate + H2O (R02036, EC 4.2.1.12). Catalysed by phosphogluconate dehydratase: PMA3_23100.
4) 2-Dehydro-3-deoxy-6-phospho-D-gluconate <=> D-Glyceraldehyde 3-phosphate + Pyruvate (R05605, EC 4.1.2.14). Catalysed by 2-dehydro-3-deoxyphosphogluconate aldolase / (4S)-4-hydroxy-2-oxoglutarate aldolase: PMA3_23030.

## Glycine cleavage system (module M00621, complete in this genome)
1) Glycine + Lipoylprotein <=> [Protein]-S8-aminomethyldihydrolipoyllysine + CO2 (R03425, EC 1.4.4.2). Catalysed by glycine cleavage system P protein (glycine dehydrogenase): PMA3_23160, PMA3_28975.
2) [Protein]-S8-aminomethyldihydrolipoyllysine + Tetrahydrofolate <=> Dihydrolipoylprotein + 5,10-Methylenetetrahydrofolate + Ammonia (R04125, EC 2.1.2.10). Catalysed by glycine cleavage system T protein (aminomethyltransferase): PMA3_11120, PMA3_11135, gcvT (PMA3_23170), PMA3_28985.
3) Dihydrolipoylprotein => Lipoylprotein. Dihydrolipoylprotein + NAD+ <=> Lipoylprotein + NADH + H+ (R03815, EC 1.8.1.4). Catalysed by dihydrolipoyl dehydrogenase: PMA3_15775, PMA3_21230.
4) From the substrate of step 2: Glycine + Tetrahydrofolate => Ammonia + 5,10-Methylenetetrahydrofolate. Glycine + Tetrahydrofolate + NAD+ <=> 5,10-Methylenetetrahydrofolate + Ammonia + CO2 + NADH + H+ (R01221, EC 1.4.1.27). Catalysed by glycine cleavage system P protein (glycine dehydrogenase): PMA3_23160, PMA3_28975; dihydrolipoyl dehydrogenase: PMA3_15775, PMA3_21230; glycine cleavage system T protein (aminomethyltransferase): PMA3_11120, PMA3_11135, gcvT, PMA3_28985; glycine cleavage system H protein: PMA3_23155, PMA3_28980.

## Serine biosynthesis, glycerate-3P => serine (module M00020, complete in this genome)
1) 3-Phospho-D-glycerate => 3-Phosphonooxypyruvate. 3-Phospho-D-glycerate + NAD+ <=> 3-Phosphonooxypyruvate + NADH + H+ (R01513, EC 1.1.1.95). Catalysed by D-3-phosphoglycerate dehydrogenase / 2-oxoglutarate reductase: PMA3_28785.
2) 3-Phosphonooxypyruvate => O-Phospho-L-serine. O-Phospho-L-serine + 2-Oxoglutarate <=> 3-Phosphonooxypyruvate + L-Glutamate (R04173, EC 2.6.1.52). Catalysed by phosphoserine aminotransferase: PMA3_20950.
3) O-Phospho-L-serine => L-Serine. O-Phospho-L-serine + H2O <=> L-Serine + Orthophosphate (R00582, EC 3.1.3.3). Catalysed by phosphoserine phosphatase: PMA3_01975; phosphoserine / homoserine phosphotransferase: thrH (PMA3_20515).

## Cysteine biosynthesis, serine => cysteine (module M00021, complete in this genome)
1) L-Serine => O-Acetyl-L-serine. L-Serine + Acetyl-CoA <=> O-Acetyl-L-serine + CoA (R00586, EC 2.3.1.30). Catalysed by serine O-acetyltransferase: PMA3_00730, PMA3_24260.
2) O-Acetyl-L-serine + Hydrogen sulfide => L-Cysteine. O-Acetyl-L-serine + Hydrogen sulfide <=> L-Cysteine + Acetate (R00897, EC 2.5.1.47). Catalysed by cysteine synthase: PMA3_05275, PMA3_22235.

## Phosphate acetyltransferase-acetate kinase pathway, acetyl-CoA => acetate (module M00579, complete in this genome)
1) Acetyl-CoA <=> Acetyl phosphate. Acetyl-CoA + Orthophosphate <=> CoA + Acetyl phosphate (R00230, EC 2.3.1.8). Catalysed by phosphate acetyltransferase: PMA3_12460; phosphate acetyltransferase: PMA3_24945.
2) Acetyl phosphate <=> Acetate. ATP + Acetate <=> ADP + Acetyl phosphate (R00315, EC 2.7.2.1). Catalysed by acetate kinase: PMA3_12455.

## Reductive pentose phosphate cycle (Calvin cycle) (module M00165, partly present)
1) CO2 + D-Ribulose 1,5-bisphosphate => 3-Phospho-D-glycerate. Reaction R00024. No gene is listed for this step.
2) 3-Phospho-D-glycerate <=> 3-Phospho-D-glyceroyl phosphate. Reaction R01512 (PMA3_28185), as in step 3 of module M00002.
3) 3-Phospho-D-glyceroyl phosphate <=> D-Glyceraldehyde 3-phosphate. Reaction R01061 (PMA3_08665, gapA), as in step 2 of module M00002.
4) D-Glyceraldehyde 3-phosphate <=> Glycerone phosphate. Reaction R01015 (PMA3_25500), as in step 1 of module M00002.
5) D-Glyceraldehyde 3-phosphate + Glycerone phosphate <=> D-Fructose 1,6-bisphosphate. D-Fructose 1,6-bisphosphate <=> Glycerone phosphate + D-Glyceraldehyde 3-phosphate (R01068, EC 4.1.2.13). Catalysed by fructose-bisphosphate aldolase, class II: PMA3_28170.
6) D-Fructose 1,6-bisphosphate => D-Fructose 6-phosphate. D-Fructose 1,6-bisphosphate + H2O <=> D-Fructose 6-phosphate + Orthophosphate (R00762, EC 3.1.3.11). Catalysed by fructose-1,6-bisphosphatase I: PMA3_01225.
7) D-Fructose 6-phosphate + D-Glyceraldehyde 3-phosphate <=> D-Erythrose 4-phosphate + D-Xylulose 5-phosphate. Reaction R01067 (PMA3_08780, PMA3_08785, PMA3_28195), as in step 8 of module M00004.
8) D-Erythrose 4-phosphate + Glycerone phosphate => Sedoheptulose 1,7-bisphosphate. Sedoheptulose 1,7-bisphosphate <=> Glycerone phosphate + D-Erythrose 4-phosphate (R01829, EC 4.1.2.13). Catalysed by fructose-bisphosphate aldolase, class II: PMA3_28170.
9) From the product of step 7: D-Erythrose 4-phosphate + D-Fructose 6-phosphate <=> Sedoheptulose 7-phosphate + D-Glyceraldehyde 3-phosphate. Reaction R08575 (PMA3_08750), as in step 7 of module M00004.
10) From the product of step 8: Sedoheptulose 1,7-bisphosphate => Sedoheptulose 7-phosphate. Reaction R01845. No gene is listed for this step.
11) Sedoheptulose 7-phosphate + D-Glyceraldehyde 3-phosphate <=> D-Ribose 5-phosphate + D-Xylulose 5-phosphate. Reaction R01641 (PMA3_08780, PMA3_08785, PMA3_28195), as in step 6 of module M00004.
12) D-Ribose 5-phosphate <=> D-Ribulose 5-phosphate. Reaction R01056 (PMA3_28760), as in step 5 of module M00004.
13) From the product of step 11: D-Xylulose 5-phosphate <=> D-Ribulose 5-phosphate. Reaction R01529 (PMA3_27480), as in step 4 of module M00004.
14) D-Ribulose 5-phosphate => D-Ribulose 1,5-bisphosphate. Reaction R01523. No gene is listed for this step.

## Formaldehyde assimilation, serine pathway (module M00346, partly present)
1) Glycine => L-Serine. 5,10-Methylenetetrahydrofolate + Glycine + H2O <=> Tetrahydrofolate + L-Serine (R00945, EC 2.1.2.1). Catalysed by glycine hydroxymethyltransferase: glyA (PMA3_03085), glyA (PMA3_17270), glyA (PMA3_27945).
2) L-Serine => Hydroxypyruvate. Reaction R00588. No gene is listed for this step.
3) Hydroxypyruvate => D-Glycerate. D-Glycerate + NAD+ <=> Hydroxypyruvate + NADH + H+ (R01388, EC 1.1.1.29). Catalysed by glycerate dehydrogenase: PMA3_03920, PMA3_09990.
4) D-Glycerate => 2-Phospho-D-glycerate. D-Glycerate + ATP <=> 2-Phospho-D-glycerate + ADP (R08572, EC 2.7.1.165). Catalysed by glycerate 2-kinase: PMA3_21345.
5) 2-Phospho-D-glycerate <=> Phosphoenolpyruvate. Reaction R00658 (eno), as in step 5 of module M00002.
6) Phosphoenolpyruvate => Oxaloacetate. Orthophosphate + Oxaloacetate <=> H2O + Phosphoenolpyruvate + CO2 (R00345, EC 4.1.1.31). Catalysed by phosphoenolpyruvate carboxylase: PMA3_04655.
7) Oxaloacetate <=> (S)-Malate. Reaction R00342. No gene is listed for this step.
8) (S)-Malate => L-Malyl-CoA. Reaction R01256. No gene is listed for this step.
9) L-Malyl-CoA <=> Glyoxylate. Reaction R00473. No gene is listed for this step.
10) Glyoxylate => Glycine. Reaction R00588. No gene is listed for this step.

## Glyoxylate cycle (module M00012, partly present)
1) Acetyl-CoA + Oxaloacetate <=> Citrate. Reaction R00351 (gltA, PMA3_20480), as in step 1 of module M00009.
2) Citrate => cis-Aconitate. Reaction R01325 (PMA3_08540, PMA3_15500), as in step 2 of module M00009.
3) cis-Aconitate => Isocitrate. Reaction R01900 (PMA3_08540, PMA3_15500), as in step 2 of module M00009.
4) Isocitrate => Glyoxylate. Isocitrate <=> Succinate + Glyoxylate (R00479, EC 4.1.3.1). Catalysed by isocitrate/methylisocitrate lyase: PMA3_19645.
5) Acetyl-CoA + Glyoxylate <=> (S)-Malate. (S)-Malate + CoA <=> Acetyl-CoA + H2O + Glyoxylate (R00472, EC 2.3.3.9). Catalysed by malate synthase: PMA3_16665, PMA3_27810.
6) (S)-Malate <=> Oxaloacetate. Reaction R00342. No gene is listed for this step.

## Further reactions
* Acetyl-CoA => Malonyl-CoA. ATP + Acetyl-CoA + HCO3- <=> ADP + Orthophosphate + Malonyl-CoA (R00742, EC 6.4.1.2). Catalysed by acetyl-CoA carboxylase, biotin carboxylase subunit: PMA3_02560; acetyl-CoA carboxylase carboxyl transferase subunit alpha: PMA3_04900; acetyl-CoA carboxylase carboxyl transferase subunit beta: PMA3_09050; acetyl-CoA carboxylase biotin carboxyl carrier protein: PMA3_02565; acetyl-CoA/propionyl-CoA/long-chain acyl-CoA carboxylase, biotin carboxylase, biotin carboxyl carrier protein: PMA3_18535.
* 3-Hydroxypropionyl-CoA => Propenoyl-CoA. 3-Hydroxypropionyl-CoA <=> Propenoyl-CoA + H2O (R03045, EC 4.2.1.17). Catalysed by 3-hydroxyacyl-CoA dehydrogenase / enoyl-CoA hydratase / 3-hydroxybutyryl-CoA epimerase: PMA3_20690; 3-hydroxyacyl-CoA dehydrogenase / enoyl-CoA hydratase / 3-hydroxybutyryl-CoA epimerase / enoyl-CoA isomerase: fadB (PMA3_08595).
* Propanoyl-CoA => (S)-Methylmalonyl-CoA. ATP + Propanoyl-CoA + HCO3- <=> ADP + Orthophosphate + (S)-Methylmalonyl-CoA (R01859, EC 6.4.1.3). Catalysed by acetyl-CoA/propionyl-CoA/long-chain acyl-CoA carboxylase, biotin carboxylase, biotin carboxyl carrier protein: PMA3_18535.
* Crotonoyl-CoA <=> (S)-3-Hydroxybutanoyl-CoA. (S)-3-Hydroxybutanoyl-CoA <=> Crotonoyl-CoA + H2O (R03026, EC 4.2.1.17). Catalysed by 3-hydroxyacyl-CoA dehydrogenase / enoyl-CoA hydratase / 3-hydroxybutyryl-CoA epimerase: PMA3_20690; 3-hydroxyacyl-CoA dehydrogenase / enoyl-CoA hydratase / 3-hydroxybutyryl-CoA epimerase / enoyl-CoA isomerase: fadB.
* (S)-3-Hydroxybutanoyl-CoA <=> Acetoacetyl-CoA. (S)-3-Hydroxybutanoyl-CoA + NAD+ <=> Acetoacetyl-CoA + NADH + H+ (R01975, EC 1.1.1.35). Catalysed by 3-hydroxyacyl-CoA dehydrogenase / enoyl-CoA hydratase / 3-hydroxybutyryl-CoA epimerase: PMA3_20690; 3-hydroxyacyl-CoA dehydrogenase / enoyl-CoA hydratase / 3-hydroxybutyryl-CoA epimerase / enoyl-CoA isomerase: fadB.
* Acetoacetyl-CoA <=> Acetyl-CoA. 2 Acetyl-CoA <=> CoA + Acetoacetyl-CoA (R00238, EC 2.3.1.16, 2.3.1.9). Catalysed by acetyl-CoA C-acetyltransferase: PMA3_02660, PMA3_11840, PMA3_11860, PMA3_13885, PMA3_14835, PMA3_17210, PMA3_17410, PMA3_20695.
* Pyruvate => Phosphoenolpyruvate. ATP + Pyruvate + H2O <=> AMP + Phosphoenolpyruvate + Orthophosphate (R00199, EC 2.7.9.2). Catalysed by pyruvate, water dikinase: PMA3_20455.
* Acetoacetyl-CoA <=> (R)-3-Hydroxybutanoyl-CoA. (R)-3-Hydroxybutanoyl-CoA + NADP+ <=> Acetoacetyl-CoA + NADPH + H+ (R01977, EC 1.1.1.36). Catalysed by acetoacetyl-CoA reductase: PMA3_13890.
* (R)-3-Hydroxybutanoyl-CoA <=> Crotonoyl-CoA. (R)-3-Hydroxybutanoyl-CoA <=> Crotonoyl-CoA + H2O (R03027, EC 4.2.1.55). Catalysed by 3-hydroxybutyryl-CoA dehydratase: PMA3_22990.
* Pyruvate => Oxaloacetate. ATP + Pyruvate + HCO3- <=> ADP + Orthophosphate + Oxaloacetate (R00344, EC 6.4.1.1). Catalysed by pyruvate carboxylase subunit A: PMA3_29805; pyruvate carboxylase subunit B: PMA3_29800.
* alpha-D-Glucose => alpha-D-Glucose 6-phosphate. ATP + alpha-D-Glucose <=> ADP + alpha-D-Glucose 6-phosphate (R01786, EC 2.7.1.2). Catalysed by glucokinase: PMA3_23095.
* Hydrogen peroxide => Oxygen. 2 Hydrogen peroxide <=> Oxygen + 2 H2O (R00009, EC 1.11.1.6). Catalysed by catalase: katE (PMA3_00045), PMA3_08285, PMA3_27120.
* Acetate => Acetyl-CoA. ATP + Acetate + CoA <=> AMP + Diphosphate + Acetyl-CoA (R00235, EC 6.2.1.1). Catalysed by acetyl-CoA synthetase: PMA3_03440, PMA3_05585, PMA3_14845, PMA3_18735.
* 10-Formyltetrahydrofolate => 5,10-Methenyltetrahydrofolate. 5,10-Methenyltetrahydrofolate + H2O <=> 10-Formyltetrahydrofolate + H+ (R01655, EC 3.5.4.9). Catalysed by methylenetetrahydrofolate dehydrogenase (NADP+) / methenyltetrahydrofolate cyclohydrolase: PMA3_08110, PMA3_11070, PMA3_11110.
* 5,10-Methenyltetrahydrofolate => 5,10-Methylenetetrahydrofolate. 5,10-Methylenetetrahydrofolate + NADP+ <=> 5,10-Methenyltetrahydrofolate + NADPH (R01220, EC 1.5.1.5). Catalysed by methylenetetrahydrofolate dehydrogenase (NADP+) / methenyltetrahydrofolate cyclohydrolase: PMA3_08110, PMA3_11070, PMA3_11110.
* 5,10-Methylenetetrahydrofolate => 5-Methyltetrahydrofolate. 5-Methyltetrahydrofolate + NAD+ <=> 5,10-Methylenetetrahydrofolate + NADH + H+ (R07168, EC 1.5.1.54). Catalysed by methylenetetrahydrofolate reductase (NADH): PMA3_28260.
* Propanoyl-CoA => Propenoyl-CoA. Electron-transferring flavoprotein + Propanoyl-CoA <=> Reduced electron-transferring flavoprotein + Propenoyl-CoA (R04432, EC 1.3.8.1). Catalysed by butyryl-CoA dehydrogenase: PMA3_14830.
* 3-Oxopropanoate => Acetyl-CoA. 3-Oxopropanoate + CoA + NAD+ <=> Acetyl-CoA + CO2 + NADH + H+ (R00705, EC 1.2.1.18, 1.2.1.27). Catalysed by malonate-semialdehyde dehydrogenase (acetylating) / methylmalonate-semialdehyde dehydrogenase: PMA3_18280, PMA3_25860, PMA3_25910.
* 3-Oxopropanoate => Acetyl-CoA. 3-Oxopropanoate + CoA + NADP+ <=> Acetyl-CoA + CO2 + NADPH + H+ (R00706, EC 1.2.1.18). Catalysed by malonate-semialdehyde dehydrogenase (acetylating) / methylmalonate-semialdehyde dehydrogenase: PMA3_18280, PMA3_25860, PMA3_25910.
* 2-Dehydro-3-deoxy-D-gluconate => 2-Dehydro-3-deoxy-6-phospho-D-gluconate. ATP + 2-Dehydro-3-deoxy-D-gluconate <=> ADP + 2-Dehydro-3-deoxy-6-phospho-D-gluconate (R01541, EC 2.7.1.45). Catalysed by 2-dehydro-3-deoxygluconokinase: PMA3_12335.
* Oxaloacetate => Phosphoenolpyruvate. ATP + Oxaloacetate <=> ADP + Phosphoenolpyruvate + CO2 (R00341, EC 4.1.1.49). Catalysed by phosphoenolpyruvate carboxykinase (ATP): PMA3_00830.
* (S)-Malate <=> Pyruvate + CO2. (S)-Malate + NADP+ <=> Pyruvate + CO2 + NADPH + H+ (R00216, EC 1.1.1.40). Catalysed by malate dehydrogenase (oxaloacetate-decarboxylating)(NADP+): PMA3_01470, PMA3_09515.
* D-Ribose 5-phosphate <=> 5-Phospho-alpha-D-ribose 1-diphosphate. ATP + D-Ribose 5-phosphate <=> AMP + 5-Phospho-alpha-D-ribose 1-diphosphate (R01049, EC 2.7.6.1). Catalysed by ribose-phosphate pyrophosphokinase: PMA3_03735, PMA3_12495.
* Pyruvate => Acetyl-CoA. Pyruvate + CoA + NAD+ <=> Acetyl-CoA + CO2 + NADH + H+ (R00209, EC 1.2.1.104). Catalysed by pyruvate dehydrogenase E1 component: aceE (PMA3_01770), PMA3_16490; dihydrolipoyl dehydrogenase: PMA3_15775, PMA3_21230; pyruvate dehydrogenase E2 component (dihydrolipoyllysine-residue acetyltransferase): PMA3_01765.
* Succinate semialdehyde <=> 4-Hydroxybutanoic acid. 4-Hydroxybutanoic acid + NAD+ <=> Succinate semialdehyde + NADH + H+ (R01644, EC 1.1.1.61). Catalysed by 4-hydroxybutyrate dehydrogenase: PMA3_16430.
* Butanoyl-CoA => Crotonoyl-CoA. Butanoyl-CoA + FAD <=> FADH2 + Crotonoyl-CoA (R01175, EC 1.3.8.1). Catalysed by butyryl-CoA dehydrogenase: PMA3_14830.
* (S)-3-Hydroxybutanoyl-CoA <=> Acetoacetyl-CoA. (S)-3-Hydroxybutanoyl-CoA + NADP+ <=> Acetoacetyl-CoA + NADPH + H+ (R01976, EC 1.1.1.157). Catalysed by 3-hydroxybutyryl-CoA dehydrogenase: PMA3_17755, PMA3_18650.
* D-Glyceraldehyde 3-phosphate => 3-Phospho-D-glycerate. D-Glyceraldehyde 3-phosphate + NADP+ + H2O <=> 3-Phospho-D-glycerate + NADPH + H+ (R01058, EC 1.2.1.9). Catalysed by glyceraldehyde-3-phosphate dehydrogenase (NADP+): PMA3_11995.
* 2-Oxoglutarate => Succinyl-CoA. 2-Oxoglutarate + CoA + NAD+ <=> Succinyl-CoA + CO2 + NADH + H+ (R08549, EC 1.2.1.105). Catalysed by 2-oxoglutarate dehydrogenase E1 component: PMA3_21240; dihydrolipoyl dehydrogenase: PMA3_15775, PMA3_21230; 2-oxoglutarate dehydrogenase E2 component (dihydrolipoamide succinyltransferase): PMA3_21235.
* alpha-D-Glucose 6-phosphate <=> beta-D-Fructose 6-phosphate (R02740, EC 5.3.1.9). Catalysed by glucose-6-phosphate isomerase: PMA3_03445, PMA3_18175.
* L-Serine => Ammonia + Pyruvate. L-Serine <=> Pyruvate + Ammonia (R00220, EC 4.3.1.17, 4.3.1.19). Catalysed by L-serine dehydratase: PMA3_23165, PMA3_24765, PMA3_28070; threonine dehydratase: PMA3_18160, PMA3_28755; L-serine/L-threonine ammonia-lyase: PMA3_10720.
* Ammonia => Carbamoyl phosphate. ATP + Ammonia + HCO3- <=> ADP + Carbamoyl phosphate + H2O (R00150, EC 2.7.2.2). Catalysed by carbamate kinase: PMA3_14075.
* Formate => CO2. Formate + NAD+ <=> H+ + CO2 + NADH (R00519, EC 1.17.1.9). Catalysed by formate dehydrogenase major subunit: PMA3_13840, PMA3_13845, PMA3_24360; formate dehydrogenase iron-sulfur subunit: PMA3_13850, PMA3_24355; formate dehydrogenase subunit delta: PMA3_24365; formate dehydrogenase subunit gamma: PMA3_13855, PMA3_24350.
* D-Gluconic acid => 6-Phospho-D-gluconate. ATP + D-Gluconic acid <=> ADP + 6-Phospho-D-gluconate (R01737, EC 2.7.1.12). Catalysed by gluconokinase: PMA3_22925.
* Formaldehyde => Formate. S-Formylglutathione + H2O <=> Formate + Glutathione (R00527, EC 3.1.2.12). Catalysed by S-formylglutathione hydrolase: PMA3_04945.
* Formaldehyde => Formate. Formaldehyde + NAD+ + H2O <=> Formate + NADH + H+ (R00604, EC 1.2.1.46). Catalysed by glutathione-independent formaldehyde dehydrogenase: PMA3_27915.
* Formaldehyde => Formate. Glutathione + Formaldehyde <=> S-(Hydroxymethyl)glutathione (R06982, EC 4.4.1.22). Catalysed by S-(hydroxymethyl)glutathione synthase: PMA3_14295.
* Formaldehyde => Formate. S-(Hydroxymethyl)glutathione + NAD+ <=> S-Formylglutathione + NADH + H+ (R06983, EC 1.1.1.284). Catalysed by S-(hydroxymethyl)glutathione dehydrogenase / alcohol dehydrogenase: PMA3_04940, PMA3_19130.
* Links beta-D-Glucose and D-Glucono-1,5-lactone. beta-D-Glucose + NAD+ <=> D-Glucono-1,5-lactone + NADH + H+ (R01520, EC 1.1.1.47). Catalysed by glucose 1-dehydrogenase: PMA3_20195.
* Links beta-D-Glucose and D-Glucono-1,5-lactone. beta-D-Glucose + NADP+ <=> D-Glucono-1,5-lactone + NADPH + H+ (R01521, EC 1.1.1.47). Catalysed by glucose 1-dehydrogenase: PMA3_20195.

## Modules complete in this genome
* Serine biosynthesis, glycerate-3P => serine (M00020)
* Cysteine biosynthesis, serine => cysteine (M00021)
* Citrate cycle, first carbon oxidation, oxaloacetate => 2-oxoglutarate (M00010)
* Citrate cycle, second carbon oxidation, 2-oxoglutarate => oxaloacetate (M00011)
* Glycolysis, core module involving three-carbon compounds (M00002)
* Pentose phosphate pathway (Pentose phosphate cycle) (M00004)
* PRPP biosynthesis, ribose-5P => PRPP (M00005)
* Pentose phosphate pathway, oxidative phase, glucose-6P => ribulose-5P (M00006)
* Pentose phosphate pathway, non-oxidative phase, fructose-6P => ribose-5P (M00007)
* Entner-Doudoroff pathway, glucose-6P => glyceraldehyde-3P + pyruvate (M00008)
* Citrate cycle (TCA cycle, Krebs cycle) (M00009)
* Glycine cleavage system (M00621)
* Phosphate acetyltransferase-acetate kinase pathway, acetyl-CoA => acetate (M00579)
* Pyruvate oxidation, pyruvate => acetyl-CoA (M00307)
* Methylcitrate cycle (M00982)
